One subsystem of LR_RA_Cellulose (itsamit/BovineGut), a genome-scale metabolic model of an organism or community that the file does not name: 91 reactions and 73 genes.
The model file names no subsystems; reactions are grouped by the subsystem or pathway that their identifiers have in BiGG, VMH, KEGG or MetaCyc, so a group may be only a fragment of its pathway.

- Guanosine 3',5'-bis(diphosphate) + H2O → GDP + PPi in the c0ra. guanosine 3 5 bisdiphosphate 3 diphosphohydrolase (EC 3.1.7.2), encoded by fig|6666666.1104744.peg.2756 or fig|6666666.1104744.peg.3107 or fig|6666666.1104744.peg.1816.
- ATP + AMP + H+ ⇌ 2 ADP in the c0ra. ATP:AMP phosphotransferase (EC 2.7.4.3), encoded by fig|6666666.1104744.peg.64.
- GTP + trdrd → dGTP + H2O + trdox in the c0ra. 2 Deoxyguanosine 5 triphosphate oxydized thioredoxin 2 oxidoreductase (EC 1.17.4.2), encoded by fig|6666666.1104744.peg.2009 or fig|6666666.1104744.peg.2029 or fig|6666666.1104744.peg.1531 or fig|6666666.1104744.peg.3427.
- H2O + L-Glutamine + PRPP → 5-Phosphoribosylamine + PPi + L-Glutamate + H+ in the c0ra. 5 phosphoribosylamine diphosphate phospho alpha D ribosyltransferase glutamate amidating (EC 2.4.2.14), encoded by fig|6666666.1104744.peg.279 or fig|6666666.1104744.peg.4255 or fig|6666666.1104744.peg.1866.
- ATP + Glycine + 5-Phosphoribosylamine → ADP + Phosphate + H+ + GAR in the c0ra. 5-Phospho-D-ribosylamine:glycine ligase (ADP-forming) (EC 6.3.4.13), encoded by fig|6666666.1104744.peg.287.
- 10-Formyltetrahydrofolate + GAR ⇌ H+ + Tetrahydrofolate + N-Formyl-GAR in the c0ra. 10 Formyltetrahydrofolate 5 phosphoribosylglycinamide formyltransferase (EC 2.1.2.2), encoded by fig|6666666.1104744.peg.285 or fig|6666666.1104744.peg.285.
- 10-Formyltetrahydrofolate + AICAR ⇌ Tetrahydrofolate + FAICAR in the c0ra. 10 Formyltetrahydrofolate 5 phosphoribosyl 5 amino 4 imidazolecarboxamide formyltransferase (EC 2.1.2.3), encoded by (fig|6666666.1104744.peg.291) and (fig|6666666.1104744.peg.297).
- H2O + IMP ⇌ FAICAR in the c0ra. IMP 1,2-hydrolase (decyclizing) (EC 2.1.2.3, 3.5.4.10), encoded by (fig|6666666.1104744.peg.297) and (fig|6666666.1104744.peg.291).
- H2O + ATP + L-Glutamine + N-Formyl-GAR → ADP + Phosphate + L-Glutamate + H+ + 5'-Phosphoribosylformylglycinamidine in the c0ra. 5 Phosphoribosylformylglycinamide L glutamine amido ligase ADP forming (EC 6.3.5.3), encoded by (fig|6666666.1104744.peg.1891) and unknown gene and (fig|6666666.1104744.peg.1891).
- 5'-Phosphoribosylformylglycinamidine + ATP ⇌ AIR + ADP + Phosphate + H+ in the c0ra. 2 Formamido N1 5 phosphoribosylacetamidine cyclo ligase ADP forming (EC 6.3.3.1), encoded by fig|6666666.1104744.peg.280 or fig|6666666.1104744.peg.280.
- H+ + 5'-Phosphoribosyl-4-carboxy-5-aminoimidazole ⇌ CO2 + AIR in the c0ra. 1-(5-Phospho-D-ribosyl)-5-amino-4-imidazolecarboxylate carboxy-lyase (EC 4.1.1.21), no gene assigned.
- dGMP + ATP + H+ ⇌ dGDP + ADP in the c0ra. ATP:(d)GMP phosphotransferase (EC 2.7.4.12, 2.7.4.8), encoded by fig|6666666.1104744.peg.1963 or fig|6666666.1104744.peg.1963.
- Phosphate + Guanosine ⇌ Guanine + Ribose 1-phosphate in the c0ra. guanosine phosphate alpha D ribosyltransferase (EC 2.4.2.1, 2.4.2.15), encoded by fig|6666666.1104744.peg.3000.
- PRPP + Guanine → PPi + H+ + GMP in the c0ra. GMP diphosphate 5 phospho alpha D ribosyltransferase (EC 2.4.2.22, 2.4.2.7, 2.4.2.8), encoded by fig|6666666.1104744.peg.1276.
- ATP + H+ + GMP ⇌ ADP + GDP in the c0ra. ATP GMP phosphotransferase (EC 2.7.4.8), encoded by fig|6666666.1104744.peg.1963 or fig|6666666.1104744.peg.1963.
- Deoxyguanosine + Phosphate ⇌ Guanine + deoxyribose-1-phosphate in the c0ra. Deoxyguanosine:orthophosphate ribosyltransferase (EC 2.4.2.1, 2.4.2.4), encoded by fig|6666666.1104744.peg.3000.
- H2O + H+ + Guanine → NH3 + XAN in the c0ra. Guanine aminohydrolase (EC 3.5.4.3), encoded by fig|6666666.1104744.peg.1470 or fig|6666666.1104744.peg.1683.
- XAN + PRPP → PPi + H+ + XMP in the c0ra. XMP:pyrophosphate phosphoribosyltransferase (EC 2.4.2.22, 2.4.2.8), encoded by fig|6666666.1104744.peg.1276.
- XMP + H2O + ATP + L-Glutamine → GMP + PPi + AMP + L-Glutamate + 3 H+ in the c0ra. Xanthosine-5'-phosphate:L-glutamine amido-ligase (AMP-forming) (EC 6.3.5.2), encoded by fig|6666666.1104744.peg.3465.
- H2O + NAD + IMP ⇌ NADH + H+ + XMP in the c0ra. IMP:NAD+ oxidoreductase (EC 1.1.1.205), encoded by fig|6666666.1104744.peg.3466.
- Phosphate + Xanthosine ⇌ XAN + Ribose 1-phosphate in the c0ra. Xanthosine:orthophosphate ribosyltransferase (EC 2.4.2.-, 2.4.2.1), encoded by fig|6666666.1104744.peg.3000 or fig|6666666.1104744.peg.2850.
- Inosine + Phosphate ⇌ Ribose 1-phosphate + HYXN in the c0ra. inosine phosphate alpha D ribosyltransferase (EC 2.4.2.1, 2.4.2.15), encoded by fig|6666666.1104744.peg.3000.
- HYXN → IMP + H+ in the c0ra. IMP diphosphate phospho D ribosyltransferase (EC 2.4.2.8), encoded by fig|6666666.1104744.peg.1276.
- GTP + L-Aspartate + IMP → Phosphate + GDP + 2 H+ + Adenylosuccinate in the c0ra. IMP:L-aspartate ligase (GDP-forming) (EC 6.3.4.4), encoded by fig|6666666.1104744.peg.1917.
- Adenylosuccinate ⇌ Fumarate + AMP in the c0ra. N6 1 2 dicarboxyethylAMP AMP lyase fumarate forming (EC 4.3.2.2), encoded by fig|6666666.1104744.peg.3177 or fig|6666666.1104744.peg.3177.
- SAICAR ⇌ H+ + Fumarate + AICAR in the c0ra. 1 5 Phosphoribosyl 5 amino 4 N succinocarboxamide imidazole AMP lyase (EC 4.3.2.2), encoded by fig|6666666.1104744.peg.3177 or fig|6666666.1104744.peg.3177.
- Deoxyinosine + Phosphate ⇌ HYXN + deoxyribose-1-phosphate in the c0ra. Deoxyinosine:orthophosphate ribosyltransferase (EC 2.4.2.1, 2.4.2.4), encoded by fig|6666666.1104744.peg.3000.
- Deoxyadenosine + Phosphate ⇌ deoxyribose-1-phosphate + Adenine in the c0ra. Deoxyadenosine:orthophosphate ribosyltransferase (EC 2.4.2.1), encoded by fig|6666666.1104744.peg.3000.
- PRPP + Adenine ⇌ PPi + AMP + H+ in the c0ra. AMP diphosphate phospho D ribosyltransferase (EC 2.4.2.7, 2.4.2.8), encoded by fig|6666666.1104744.peg.1279.
- Adenosine + Phosphate ⇌ Adenine + Ribose 1-phosphate in the c0ra. Adenosine phosphate alpha D ribosyltransferase (EC 2.4.2.1), encoded by fig|6666666.1104744.peg.3000.
- 5'-Phosphoribosyl-4-carboxy-5-aminoimidazole + ATP + L-Aspartate → SAICAR + ADP + Phosphate + H+ in the c0ra. 1 5 Phosphoribosyl 5 amino 4 carboxyimidazole L aspartate ligase ADP forming (EC 6.3.2.6), encoded by fig|6666666.1104744.peg.278 or fig|6666666.1104744.peg.280.
- ADPribose + H2O → ribose-5-phosphate + AMP + 2 H+ in the c0ra. ADPribose ribophosphohydrolase (EC 3.6.1.-, 3.6.1.13, 3.6.1.21), encoded by fig|6666666.1104744.peg.3283 or fig|6666666.1104744.peg.2508 or fig|6666666.1104744.peg.3390.
- ATP + GTP ⇌ Guanosine 5'-triphosphate,3'-diphosphate + AMP + 2 H+ in the c0ra. ATP GTP 3 diphosphotransferase (EC 2.7.6.5), encoded by fig|6666666.1104744.peg.3107 or fig|6666666.1104744.peg.1816 or fig|6666666.1104744.peg.2756 or fig|6666666.1104744.peg.4071.
- H2O + 2 H+ + Urea → CO2 + 2 NH3 in the c0ra. Urea amidohydrolase (EC 3.5.1.5), encoded by unknown gene and (fig|6666666.1104744.peg.1095) and unknown gene.
- dAMP + ATP + H+ ⇌ ADP + dADP in the c0ra. ATP dAMP phosphotransferase (EC 2.7.4.11, 2.7.4.3), encoded by fig|6666666.1104744.peg.64.
- H2O + 5-Hydroxyisourate → H+ + 5-Hydroxy-2-oxo-4-ureido-2,5-dihydro-1H-imidazole-5-carboxylate in the c0ra. 5-Hydroxyisourate amidohydrolase (EC 3.5.2.17), encoded by fig|6666666.1104744.peg.3113.
- 5-Hydroxy-2-oxo-4-ureido-2,5-dihydro-1H-imidazole-5-carboxylate → (R)-Allantoin + CO2 in the c0ra. rxn04457, encoded by unknown gene.
- H2O + H+ + Deoxyadenosine → NH3 + Deoxyinosine in the c0ra. Deoxyadenosine aminohydrolase (EC 3.5.4.4), encoded by fig|6666666.1104744.peg.1470 or fig|6666666.1104744.peg.1683.
- ATP + trdrd → H2O + dATP + trdox in the c0ra. 2 Deoxyadenosine 5 triphosphate oxydized thioredoxin 2 oxidoreductase (EC 1.17.4.2), encoded by fig|6666666.1104744.peg.2009 or fig|6666666.1104744.peg.3427 or fig|6666666.1104744.peg.2029 or fig|6666666.1104744.peg.1531.
- H2O + AMP → Phosphate + Adenosine in the c0ra. Adenosine 5'-monophosphate phosphohydrolase (EC 3.1.3.5), no gene assigned. Closed in the default model.
- ATP + Adenosine ⇌ ADP + AMP + H+ in the c0ra. ATP:adenosine 5'-phosphotransferase (EC 2.7.1.20, 2.7.1.74), encoded by fig|6666666.1104744.peg.4286.
- H2O + H+ + Adenosine → NH3 + Inosine in the c0ra. Adenosine aminohydrolase (EC 3.5.4.4), encoded by fig|6666666.1104744.peg.1470 or fig|6666666.1104744.peg.1683. Closed in the default model.
- H2O + ATP ⇌ PPi + AMP + 2 H+ in the c0ra. ATP diphosphohydrolase (diphosphate-forming) (EC 3.6.1.8), no gene assigned.
- ATP + CO2 + NH3 ⇌ ADP + 2 H+ + Carbamoylphosphate in the c0ra. ATP:carbamate phosphotransferase (EC 2.7.2.2), no gene assigned.
- ATP + H2O → ADP + Phosphate + H+ in the c0lr. ATP phosphohydrolase (protein-secreting) (EC 3.6.1.15, 3.6.1.3, 3.6.1.5), encoded by fig|6666666.1104740.peg.1989 or fig|6666666.1104740.peg.791.
- Guanosine 3',5'-bis(diphosphate) + H2O → GDP + PPi in the c0lr. guanosine 3 5 bisdiphosphate 3 diphosphohydrolase (EC 3.1.7.2), encoded by fig|6666666.1104740.peg.841.
- ATP + AMP + H+ ⇌ 2 ADP in the c0lr. ATP:AMP phosphotransferase (EC 2.7.4.3), encoded by fig|6666666.1104740.peg.1587.
- GTP + trdrd → dGTP + H2O + trdox in the c0lr. 2 Deoxyguanosine 5 triphosphate oxydized thioredoxin 2 oxidoreductase (EC 1.17.4.2), encoded by fig|6666666.1104740.peg.1937.
- H2O + dGTP ⇌ Triphosphate + Deoxyguanosine in the c0lr. dGTP triphosphohydrolase (EC 3.1.5.1), encoded by fig|6666666.1104740.peg.1216.
- Deoxyguanosine + ATP ⇌ dGMP + ADP + H+ in the c0lr. ATP:deoxyguanosine 5'-phosphotransferase (EC 2.7.1.113), encoded by ((fig|6666666.1104740.peg.1838 or fig|6666666.1104740.peg.1724) and (fig|6666666.1104740.peg.1838 or fig|6666666.1104740.peg.1724)) or fig|6666666.1104740.peg.1838 or fig|6666666.1104740.peg.1724.
- ATP + H+ + dGMP ⇌ dGDP + ADP in the c0lr. ATP:(d)GMP phosphotransferase (EC 2.7.4.12, 2.7.4.8), encoded by fig|6666666.1104740.peg.900 or fig|6666666.1104740.peg.900.
- Adenosine + H2O ⇌ D-Ribose + Adenine in the c0lr. Adenosine ribohydrolase (EC 3.2.2.1, 3.2.2.7, 3.2.2.8), encoded by fig|6666666.1104740.peg.340 or fig|6666666.1104740.peg.846 or fig|6666666.1104740.peg.36.
- H2O + Xanthosine ⇌ XAN + D-Ribose in the c0lr. Xanthosine ribohydrolase (EC 3.2.2.1, 3.2.2.8), encoded by fig|6666666.1104740.peg.340 or fig|6666666.1104740.peg.846.
- Inosine + H2O ⇌ D-Ribose + HYXN in the c0lr. Inosine ribohydrolase (EC 3.2.2.1, 3.2.2.2, 3.2.2.8), encoded by fig|6666666.1104740.peg.846 or fig|6666666.1104740.peg.340.
- H2O + Guanosine ⇌ D-Ribose + Guanine in the c0lr. Guanosine ribohydrolase (EC 3.2.2.1, 3.2.2.8), encoded by fig|6666666.1104740.peg.846 or fig|6666666.1104740.peg.340.
- Guanine + PRPP → PPi + H+ + GMP in the c0lr. GMP diphosphate 5 phospho alpha D ribosyltransferase (EC 2.4.2.22, 2.4.2.7, 2.4.2.8), encoded by fig|6666666.1104740.peg.2043.
- GMP + NADPH + 2 H+ → NADP + NH3 + IMP in the c0lr. inosine 5 phosphate NADP plus oxidoreductase aminating (EC 1.6.6.8, 1.7.1.7), encoded by fig|6666666.1104740.peg.1861.
- GTP + L-Aspartate + IMP → Phosphate + GDP + 2 H+ + Adenylosuccinate in the c0lr. IMP:L-aspartate ligase (GDP-forming) (EC 6.3.4.4), encoded by fig|6666666.1104740.peg.559.
- Adenylosuccinate ⇌ AMP + Fumarate in the c0lr. N6 1 2 dicarboxyethylAMP AMP lyase fumarate forming (EC 4.3.2.2), encoded by fig|6666666.1104740.peg.1835 or fig|6666666.1104740.peg.1835.
- SAICAR ⇌ H+ + Fumarate + AICAR in the c0lr. 1 5 Phosphoribosyl 5 amino 4 N succinocarboxamide imidazole AMP lyase (EC 4.3.2.2), encoded by fig|6666666.1104740.peg.1835 or fig|6666666.1104740.peg.1835.
- 10-Formyltetrahydrofolate + AICAR ⇌ Tetrahydrofolate + FAICAR in the c0lr. 10 Formyltetrahydrofolate 5 phosphoribosyl 5 amino 4 imidazolecarboxamide formyltransferase (EC 2.1.2.3), encoded by (fig|6666666.1104740.peg.1016) and (fig|6666666.1104740.peg.1016).
- 10-Formyltetrahydrofolate + GAR ⇌ H+ + Tetrahydrofolate + N-Formyl-GAR in the c0lr. 10 Formyltetrahydrofolate 5 phosphoribosylglycinamide formyltransferase (EC 2.1.2.2), encoded by fig|6666666.1104740.peg.1015 or fig|6666666.1104740.peg.1015.
- H2O + ATP + L-Glutamine + N-Formyl-GAR → ADP + Phosphate + L-Glutamate + H+ + 5'-Phosphoribosylformylglycinamidine in the c0lr. 5 Phosphoribosylformylglycinamide L glutamine amido ligase ADP forming (EC 6.3.5.3), encoded by (fig|6666666.1104740.peg.1011) and (fig|6666666.1104740.peg.1010) and (fig|6666666.1104740.peg.1012).
- 5'-Phosphoribosylformylglycinamidine + ATP ⇌ AIR + ADP + Phosphate + H+ in the c0lr. 2 Formamido N1 5 phosphoribosylacetamidine cyclo ligase ADP forming (EC 6.3.3.1), encoded by fig|6666666.1104740.peg.1014 or fig|6666666.1104740.peg.1014.
- ATP + H2CO3 + AIR → 5-phosphoribosyl-5-carboxyaminoimidazole + ADP + Phosphate + 2 H+ in the c0lr. 5-amino-1-(5-phospho-D-ribosyl)imidazole:carbon-dioxide ligase (ADP-forming) (EC 6.3.4.18), no gene assigned.
- 5'-Phosphoribosyl-4-carboxy-5-aminoimidazole ⇌ H+ + 5-phosphoribosyl-5-carboxyaminoimidazole in the c0lr. 5-carboxyamino-1-(5-phospho-D-ribosyl)imidazole carboxymutase (EC 5.4.99.18), no gene assigned.
- H2O + IMP ⇌ FAICAR in the c0lr. IMP 1,2-hydrolase (decyclizing) (EC 2.1.2.3, 3.5.4.10), encoded by (fig|6666666.1104740.peg.1016) and (fig|6666666.1104740.peg.1016).
- H2O + NAD + IMP ⇌ NADH + H+ + XMP in the c0lr. IMP:NAD+ oxidoreductase (EC 1.1.1.205), encoded by fig|6666666.1104740.peg.694.
- H2O + XMP ⇌ Phosphate + Xanthosine in the c0lr. Xanthosine 5'-phosphate phosphohydrolase (EC 3.1.3.5), no gene assigned.
- ATP + NH3 + XMP → PPi + AMP + 3 H+ + GMP in the c0lr. Xanthosine-5'-phosphate:ammonia ligase (AMP-forming) (EC 6.3.4.1, 6.3.5.2), no gene assigned.
- ATP + H+ + GMP ⇌ ADP + GDP in the c0lr. ATP GMP phosphotransferase (EC 2.7.4.8), encoded by fig|6666666.1104740.peg.900 or fig|6666666.1104740.peg.900.
- PRPP + HYXN → IMP + PPi + H+ in the c0lr. IMP diphosphate phospho D ribosyltransferase (EC 2.4.2.8), encoded by fig|6666666.1104740.peg.2043.
- H2O + NAD + HYXN ⇌ NADH + H+ + XAN in the c0lr. hypoxanthine:NAD+ oxidoreductase (EC 1.17.1.4), no gene assigned.
- PRPP + XAN → XMP + PPi + H+ in the c0lr. XMP:pyrophosphate phosphoribosyltransferase (EC 2.4.2.22, 2.4.2.8), encoded by fig|6666666.1104740.peg.2043 or fig|6666666.1104740.peg.1192.
- PRPP + Adenine ⇌ PPi + AMP + H+ in the c0lr. AMP diphosphate phospho D ribosyltransferase (EC 2.4.2.7, 2.4.2.8), encoded by fig|6666666.1104740.peg.1094.
- H2O + H+ + Adenine → NH3 + HYXN in the c0lr. Adenine aminohydrolase (EC 3.5.4.2), no gene assigned.
- H2O + L-Glutamine + PRPP → 5-Phosphoribosylamine + PPi + L-Glutamate + H+ in the c0lr. 5 phosphoribosylamine diphosphate phospho alpha D ribosyltransferase glutamate amidating (EC 2.4.2.14), encoded by fig|6666666.1104740.peg.1013.
- ATP + Glycine + 5-Phosphoribosylamine → ADP + Phosphate + H+ + GAR in the c0lr. 5-Phospho-D-ribosylamine:glycine ligase (ADP-forming) (EC 6.3.4.13), encoded by fig|6666666.1104740.peg.1017.
- 5'-Phosphoribosyl-4-carboxy-5-aminoimidazole + ATP + L-Aspartate → SAICAR + ADP + Phosphate + H+ in the c0lr. 1 5 Phosphoribosyl 5 amino 4 carboxyimidazole L aspartate ligase ADP forming (EC 6.3.2.6), encoded by fig|6666666.1104740.peg.1009 or fig|6666666.1104740.peg.1014.
- ADPribose + H2O → AMP + 2 H+ + ribose-5-phosphate in the c0lr. ADPribose ribophosphohydrolase (EC 3.6.1.-, 3.6.1.13, 3.6.1.21), encoded by fig|6666666.1104740.peg.316.
- Deoxyadenosine + ATP ⇌ dAMP + ADP + H+ in the c0lr. ATP:deoxyadenosine 5'-phosphotransferase (EC 2.7.1.76), encoded by (fig|6666666.1104740.peg.1724 or fig|6666666.1104740.peg.1838) and (fig|6666666.1104740.peg.1838 or fig|6666666.1104740.peg.1724).
- ATP + H+ + dAMP ⇌ ADP + dADP in the c0lr. ATP dAMP phosphotransferase (EC 2.7.4.11, 2.7.4.3), encoded by fig|6666666.1104740.peg.1587.
- ADP + trdrd → H2O + dADP + trdox in the c0lr. 2 Deoxyadenosine 5 diphosphate oxidized thioredoxin 2 oxidoreductase (EC 1.17.4.1), encoded by (fig|6666666.1104740.peg.994 or fig|6666666.1104740.peg.995) and (fig|6666666.1104740.peg.996) and (fig|6666666.1104740.peg.997).
- ATP + GTP ⇌ Guanosine 5'-triphosphate,3'-diphosphate + AMP + 2 H+ in the c0lr. ATP GTP 3 diphosphotransferase (EC 2.7.6.5), encoded by fig|6666666.1104740.peg.841 or fig|6666666.1104740.peg.1947.
- ATP → cAMP + PPi + H+ in the c0lr. ATP diphosphate lyase cyclizing 3 5 cyclic AMP forming (EC 4.6.1.1), encoded by fig|6666666.1104740.peg.1894 or fig|6666666.1104740.peg.1894.
- ATP + Adenosine ⇌ ADP + AMP + H+ in the c0lr. ATP:adenosine 5'-phosphotransferase (EC 2.7.1.20, 2.7.1.74), encoded by fig|6666666.1104740.peg.1062.
- GDP + trdrd → H2O + dGDP + trdox in the c0lr. 2 Deoxyguanosine 5 diphosphate oxidized thioredoxin 2 oxidoreductase (EC 1.17.4.1), encoded by (fig|6666666.1104740.peg.994 or fig|6666666.1104740.peg.995) and (fig|6666666.1104740.peg.996) and (fig|6666666.1104740.peg.997).
- H2O + 5-Hydroxyisourate → H+ + 5-Hydroxy-2-oxo-4-ureido-2,5-dihydro-1H-imidazole-5-carboxylate in the c0lr. 5-Hydroxyisourate amidohydrolase (EC 3.5.2.17), encoded by fig|6666666.1104740.peg.1306.
- 5-Hydroxy-2-oxo-4-ureido-2,5-dihydro-1H-imidazole-5-carboxylate → (R)-Allantoin + CO2 in the c0lr. rxn04457, encoded by unknown gene.
- ATP + trdrd → H2O + dATP + trdox in the c0lr. 2 Deoxyadenosine 5 triphosphate oxydized thioredoxin 2 oxidoreductase (EC 1.17.4.2), encoded by fig|6666666.1104740.peg.1937.
- ATP + CO2 + NH3 ⇌ ADP + 2 H+ + Carbamoylphosphate in the c0lr. ATP:carbamate phosphotransferase (EC 2.7.2.2), no gene assigned.

Subsystem: Purine metabolism